One subsystem of AGORA2 Streptococcus oralis SK1074, a genome-scale metabolic model of Streptococcus oralis SK1074, version 2.01: 63 reactions and 42 genes.

1. Adenylate Kinase, EC 2.7.4.3
   AMP + ATP <-> 2 ADP  (cytosol)
   Genes: 1095738.3.1199_17.peg

2. adenylate kinase (Inorganic triphosphate), EC 2.7.4.3
   AMP + triphosphate(5-) <-> ADP + Diphosphate  (cytosol)
   Genes: HMPREF1047_RS08265 or WP_001050426.1

3. Adentylate Kinase (GTP), EC 2.7.4.10, 2.7.4.4
   AMP + GTP <-> ADP + GDP  (cytosol)
   Genes: 1095738.3.1199_17.peg

4. Adenylate Cyclase, EC 4.6.1.1
   ATP -> 3,5-cyclic AMP(1-) + Diphosphate  (cytosol)
   Genes: (WP_000681301.1 or HMPREF1047_RS07490) or (HMPREF1047_RS07490 or WP_000681301.1)

5. ADPribose Diphosphatase, EC 3.6.1.13
   ADPribose + H2O -> AMP + 2 H+ + alpha-D-Ribose 5-phosphate  (cytosol)
   Genes: WP_000393794.1 or HMPREF1047_RS06800

6. 3, 5-Bisphosphate Nucleotidase, EC 3.1.3.7, 3.1.3.97
   H2O + adenosine 3,5-bismonophosphate(4-) -> AMP + phosphate  (cytosol)

7. ATPcytidine 5-Phosphotransferase, EC 2.7.1.213, 2.7.1.48
   ATP + Cytidine -> ADP + CMP + H+  (cytosol)
   Genes: HMPREF1047_RS09455 or WP_001181369.1

8. cytidine kinase (GTP), EC 2.7.1.213, 2.7.1.48
   Cytidine + GTP -> CMP + GDP + H+  (cytosol)
   Genes: HMPREF1047_RS09455 or WP_001181369.1

9. Cytidylate Kinase (CMP), EC 2.7.4.14, 2.7.4.25
   ATP + CMP <-> ADP + CDP  (cytosol)
   Genes: HMPREF1047_RS03285 or WP_000849406.1

10. adenylate kinase (CTP)
   AMP + CTP <-> ADP + CDP  (cytosol)
   Genes: 1095738.3.1199_17.peg

11. Nucleoside-Diphosphate Kinase (ATP:CDP), EC 2.7.4.6
   ATP + CDP <-> ADP + CTP  (cytosol)
   Genes: HMPREF1047_RS04105 or WP_000438303.1

12. ribonucleoside-triphosphate reductase (CTP), EC 1.17.4.2
   CTP + Reduced thioredoxin -> dCTP + H2O + Oxidized thioredoxin  (cytosol)
   Genes: HMPREF1047_RS08400

13. adenylate kinase (dCTP)
   AMP + dCTP <-> ADP + dCDP  (cytosol)
   Genes: 1095738.3.1199_17.peg

14. Cytidylate Kinase (dCMP), EC 2.7.4.13, 2.7.4.14, 2.7.4.25
   ATP + dCMP <-> ADP + dCDP  (cytosol)
   Genes: WP_000849406.1 or HMPREF1047_RS03285

15. Nucleoside-Diphosphate Kinase (ATP:dCDP), EC 2.7.4.6
   ATP + dCDP <-> ADP + dCTP  (cytosol)
   Genes: HMPREF1047_RS04105 or WP_000438303.1

16. Ribonucleoside-Diphosphate Reductase (CDP), EC 1.17.4.1
   CDP + Reduced thioredoxin -> dCDP + H2O + Oxidized thioredoxin  (cytosol)
   Genes: HMPREF1047_RS06935 and HMPREF1047_RS08575 and HMPREF1047_RS06930

17. Deoxyguanylate Kinase (dGMP:ATP), EC 2.7.4.12, 2.7.4.13, 2.7.4.8
   ATP + dGMP <-> ADP + dGDP  (cytosol)
   Genes: (HMPREF1047_RS04820 or WP_000775041.1) or (HMPREF1047_RS04820 or WP_000775041.1)

18. adenylate kinase (dGTP)
   AMP + dGTP <-> ADP + dGDP  (cytosol)
   Genes: 1095738.3.1199_17.peg

19. Nucleoside-Diphosphate Kinase (ATP:dGDP), EC 2.7.4.6
   ATP + dGDP <-> ADP + dGTP  (cytosol)
   Genes: HMPREF1047_RS04105 or WP_000438303.1

20. Deoxyuridine Kinase (ATP:Deoxyuridine), EC 2.7.1.145, 2.7.1.21
   ATP + Deoxyuridine -> ADP + dUMP + H+  (cytosol)
   Genes: WP_000068115.1 or HMPREF1047_RS07045

21. Thymidylate Synthase, EC 2.1.1.45
   dUMP + 5,10-Methylenetetrahydrofolate -> 7,8-Dihydrofolate + dTMP  (cytosol)
   Genes: 1095738.3.114_20.peg

22. DTMP Kinase, EC 2.7.4.12, 2.7.4.13, 2.7.4.9
   ATP + dTMP -> ADP + dTDP  (cytosol)
   Genes: HMPREF1047_RS06220 or WP_000033366.1

23. adenylate kinase (dTTP)
   AMP + dTTP <-> ADP + dTDP  (cytosol)
   Genes: 1095738.3.1199_17.peg

24. Nucleoside-Diphosphate Kinase (ATP:dTDP), EC 2.7.4.6
   ATP + dTDP <-> ADP + dTTP  (cytosol)
   Genes: HMPREF1047_RS04105 or WP_000438303.1

25. ATP:dUMP Phosphotransferase, EC 3.2.1.18
   ATP + dUMP <-> ADP + dUDP  (cytosol)
   Genes: (HMPREF1047_RS04820 or WP_000775041.1) or WP_000033366.1

26. adenylate kinase (dUTP)
   AMP + dUTP <-> ADP + dUDP  (cytosol)
   Genes: 1095738.3.1199_17.peg

27. Nucleoside-Diphosphate Kinase (ATP:dUDP), EC 2.7.4.6
   ATP + dUDP <-> ADP + dUTP  (cytosol)
   Genes: HMPREF1047_RS04105 or WP_000438303.1

28. Deoxyuridine Phosphorylase, EC 2.4.2.1, 2.4.2.2, 2.4.2.3, 2.4.2.4
   Deoxyuridine + phosphate <-> 2-Deoxy-D-ribose 1-phosphate + uracil  (cytosol)
   Genes: (HMPREF1047_RS06410 or HMPREF1047_RS06425) or (HMPREF1047_RS09655 or WP_001202937.1) or (WP_000022081.1 or WP_000143354.1)

29. Inosine hydrolase, EC 3.2.2.8
   H2O + Inosine -> Hypoxanthine + D-ribose  (cytosol)
   Genes: WP_001114619.1

30. Nucleoside-Diphosphate Kinase (ATP:GDP), EC 2.7.4.6
   ATP + GDP <-> ADP + GTP  (cytosol)
   Genes: HMPREF1047_RS04105 or WP_000438303.1

31. Nucleoside-Diphosphate Kinase (ATP:DIDP), EC 2.7.4.6
   ATP + dIDP <-> ADP + dITP(4-)  (cytosol)
   Genes: WP_000438303.1

32. Nucleoside-Diphosphate Kinase (ATP:UDP), EC 2.7.4.6
   ATP + UDP <-> ADP + UTP  (cytosol)
   Genes: 1095738.3.361_16.peg

33. CTP Synthase (NH3), EC 6.3.4.2
   ATP + Ammonium + UTP -> ADP + CTP + 2 H+ + phosphate  (cytosol)
   Genes: HMPREF1047_RS11050 or (HMPREF1047_RS08725 or WP_000031905.1)

34. UTPcytidine 5-phosphotransferase, EC 2.7.1.48
   Cytidine + UTP -> CMP + H+ + UDP  (cytosol)
   Genes: HMPREF1047_RS09455 or WP_001181369.1

35. ribonucleoside-triphosphate reductase (UTP), EC 1.17.4.2
   Reduced thioredoxin + UTP -> dUTP + H2O + Oxidized thioredoxin  (cytosol)
   Genes: HMPREF1047_RS08400

36. Uridine triphosphate:AMP phosphotransferase, EC 2.7.4.10
   AMP + UTP <-> ADP + UDP  (cytosol)
   Genes: 1095738.3.1199_17.peg

37. ATP:nucleoside-phosphate phosphotransferase
   ATP + Nucleoside phosphate <-> ADP + Nucleoside diphosphate  (cytosol)
   Genes: HMPREF1047_RS04820 or WP_000775041.1

38. 5-Nucleotidase (dAMP), EC 3.1.3.5, 3.1.3.89
   dAMP(2-) + H2O -> 2-deoxyadenosine + phosphate  (cytosol)
   Genes: HMPREF1047_RS08885

39. 5-Nucleotidase (AMP), EC 3.1.3.5
   AMP + H2O -> Adenosine + phosphate  (cytosol)
   Genes: HMPREF1047_RS08885

40. Adenosine Kinase, EC 2.7.1.20, 2.7.1.74
   Adenosine + ATP -> ADP + AMP + H+  (cytosol)
   Genes: HMPREF1047_RS06460 or WP_000516174.1

41. Purine-Nucleoside Phosphorylase (Adenosine), EC 2.4.2.1
   Adenosine + phosphate <-> Adenine + alpha-D-Ribose 1-phosphate  (cytosol)
   Genes: (HMPREF1047_RS06410 or HMPREF1047_RS06425) or (WP_000022081.1 or WP_000143354.1)

42. Purine-Nucleoside Phosphorylase (Xanthosine), EC 2.4.2.-, 2.4.2.1
   phosphate + xanthosine <-> alpha-D-Ribose 1-phosphate + Xanthine  (cytosol)
   Genes: (HMPREF1047_RS06410 or HMPREF1047_RS06425) or (WP_000022081.1 or WP_000143354.1)

43. 5-Nucleotidase (dGMP), EC 3.1.3.5, 3.1.3.89
   dGMP + H2O -> Deoxyguanosine + phosphate  (cytosol)
   Genes: HMPREF1047_RS08885

44. Ribonucleoside-Diphosphate Reductase (ADP), EC 1.17.4.1
   ADP + Reduced thioredoxin -> dADP + H2O + Oxidized thioredoxin  (cytosol)
   Genes: HMPREF1047_RS06930 and HMPREF1047_RS08575 and HMPREF1047_RS06935

45. adenylate kinase (dATP)
   AMP + dATP <-> ADP + dADP  (cytosol)
   Genes: 1095738.3.1199_17.peg

46. guanylate kinase (GMPdATP), EC 2.7.4.8
   dATP + GMP <-> dADP + GDP  (cytosol)
   Genes: WP_000775041.1 or HMPREF1047_RS04820

47. Nucleoside-Diphosphate Kinase (ATP:dADP), EC 2.7.4.6
   ATP + dADP <-> ADP + dATP  (cytosol)
   Genes: HMPREF1047_RS04105 or WP_000438303.1

48. ATP:AMP Phosphotransferase Ec:2.7.4.11
   ATP + dAMP(2-) <-> ADP + dADP  (cytosol)
   Genes: WP_001050426.1 or HMPREF1047_RS08265

49. Ribonucleoside-Diphosphate Reductase (GDP), EC 1.17.4.1
   GDP + Reduced thioredoxin -> dGDP + H2O + Oxidized thioredoxin  (cytosol)
   Genes: HMPREF1047_RS08575 and HMPREF1047_RS06935 and HMPREF1047_RS06930

50. Ribonucleoside-Diphosphate Reductase (UDP), EC 1.17.4.1
   Reduced thioredoxin + UDP -> dUDP + H2O + Oxidized thioredoxin  (cytosol)
   Genes: HMPREF1047_RS08575 and HMPREF1047_RS06935 and HMPREF1047_RS06930

51. ribonucleoside-triphosphate reductase (ATP), EC 1.17.4.2
   ATP + Reduced thioredoxin -> dATP + H2O + Oxidized thioredoxin  (cytosol)
   Genes: HMPREF1047_RS08400

52. ribonucleoside-triphosphate reductase (GTP), EC 1.17.4.2
   GTP + Reduced thioredoxin -> dGTP + H2O + Oxidized thioredoxin  (cytosol)
   Genes: HMPREF1047_RS08400

53. Thymidine Kinase (ATP:Thymidine), EC 2.7.1.145, 2.7.1.21
   ATP + Thymidine -> ADP + dTMP + H+  (cytosol)
   Genes: HMPREF1047_RS07045 or WP_000068115.1

54. UMP Kinase, EC 2.7.4.14, 2.7.4.22, 2.7.4.4
   ATP + UMP <-> ADP + UDP  (cytosol)
   Genes: (WP_001050426.1 or HMPREF1047_RS08265) or (HMPREF1047_RS04820 or WP_000775041.1)

55. Adenylosuccinate Synthase, EC 6.3.4.4
   L-aspartate + GTP + IMP -> N6-(1,2-Dicarboxyethyl)-AMP + GDP + 2 H+ + phosphate  (cytosol)
   Genes: 1095738.3.1605.peg

56. ITPcytidine 5-phosphotransferase, EC 2.7.4.14
   Cytidine + ITP(3-) -> CMP + H+ + IDP(3-)  (cytosol)
   Genes: HMPREF1047_RS03285 or WP_000849406.1

57. Nucleoside-Diphosphate Kinase (ATP:IDP), EC 2.7.4.6
   ATP + IDP(3-) <-> ADP + ITP(3-)  (cytosol)
   Genes: HMPREF1047_RS04105 or WP_000438303.1

58. Guanylate Kinase (GMP:ATP), EC 2.7.4.8
   ATP + GMP <-> ADP + GDP  (cytosol)
   Genes: (HMPREF1047_RS04820 or WP_000775041.1) or (WP_000775041.1 or HMPREF1047_RS04820)

59. GMP Reductase, EC 1.7.1.7
   GMP + 2 H+ + NADPH -> IMP + NADP+ + Ammonium  (cytosol)
   Genes: 1095738.3.1409.peg

60. IMP Dehydrogenase, EC 1.1.1.205
   H2O + IMP + NAD+ -> H+ + NADH + Xanthosine 5-phosphate  (cytosol)
   Genes: 1095738.3.880_19.peg

61. GMP Synthase, EC 6.3.5.2
   ATP + L-glutamine + H2O + Xanthosine 5-phosphate -> AMP + L-glutamate + GMP + 2 H+ + Diphosphate  (cytosol)
   Genes: 1095738.3.1354_17.peg

62. 5-Nucleotidase (GMP), EC 3.1.3.5
   GMP + H2O -> Guanosine + phosphate  (cytosol)
   Genes: HMPREF1047_RS08885

63. 5-Nucleotidase (XMP), EC 3.1.3.5
   H2O + Xanthosine 5-phosphate -> phosphate + xanthosine  (cytosol)
   Genes: HMPREF1047_RS08885

Subsystem: Nucleotide interconversion